One subsystem of ch2_transposed_filled_constrained (YahyaFarooqi/AntiGEM), a genome-scale metabolic model of Bacillus subtilis subsp. subtilis str. 168: 9 reactions and 13 genes.
The model file names no subsystems; reactions are grouped by the subsystem or pathway that their identifiers have in BiGG, VMH, KEGG or MetaCyc, so a group may be only a fragment of its pathway.

- 2400 CDPglycerol + Diglucosyl 1 2 diacylglycerol + 2400 UDPglucose → 2400 CMP + 4800 H+ + Lipoteichoic acid n24 linked glucose substituted + 2400 UDP in the cytosol. Lipoteichoic acid synthesis  n24   linked  glucose substituted, no gene assigned. MetaNetX MNXR143188.
- 2400 CDPglycerol + Diglucosyl 1 2 diacylglycerol + 2400 UDP-N-acetyl-D-glucosamine → 2400 CMP + 4800 H+ + Lipoteichoic acid n24 linked N acetyl D glucosamine + 2400 UDP in the cytosol. Lipoteichoic acid synthesis  n24   linked  N acetylglucosamine substituted, no gene assigned. MetaNetX MNXR101086.
- 2400 CDPglycerol + Diglucosyl 1 2 diacylglycerol → 2400 CMP + 2400 H+ + Lipoteichoic acid n24 linked unsubstituted in the cytosol. Lipoteichoic acid synthesis  n24   linked  unsubstituted, no gene assigned. MetaNetX MNXR101088.
- 2400 D-Alanine + 2400 ATP + 2400 CDPglycerol + Diglucosyl 1 2 diacylglycerol + 2400 H2O → 2400 AMP + 2400 CMP + 4800 H+ + Lipoteichoic acid n24 linked D alanine substituted + 2400 Diphosphate in the cytosol. Lipoteichoic acid synthesis  n24   unliked  D alanine substituted, encoded by dltA and dltB and dltC and dltD. MetaNetX MNXR101087.
- Undecaprenyl-diphospho-N-acetylmuramoyl-(N-acetylglucosamine)-L-ala-D-glu-meso-2,6-diaminopimeloyl-D-ala-D-ala → H+ + Peptidoglycan subunit of Bacillus subtilis + Undecaprenyl diphosphate in the cytosol. Peptidoglycan subunit synthesis, no gene assigned. MetaNetX MNXR143307.
- 45 CDPglycerol + UDP-N-acetyl-D-glucosamine + UDP-N-acetyl-D-mannosamine → 45 CMP + Glycerol teichoic acid n45 unlinked unsubstituted + 46 H+ + UDP + UMP in the cytosol. Glycerol teichoic acid  n45   unlinked  unsubstituted, encoded by tagA and tagB and tagF and tagG and tagH and tagO. MetaNetX MNXR143403.
- 30 H2O + 30 UDP N acetyl D galactosamine + 30 UDPglucose → 60 H+ + Minor teichoic acid acetylgalactosamine glucose phosphate n30 + 30 UDP + 30 UMP in the cytosol. Minor teichoic acid synthesis  n30, encoded by ggaA and ggaB. MetaNetX MNXR143409.
- 45 D-Alanine + 45 ATP + 45 CDPglycerol + 45 H2O + UDP-N-acetyl-D-glucosamine + UDP-N-acetyl-D-mannosamine → 45 AMP + 45 CMP + Glycerol teichoic acid n45 unlinked D ala substituted + 91 H+ + 45 Diphosphate + UDP + UMP in the cytosol. Glycerol teichoic acid  n45   unlinked  D ala substituted, encoded by dltA and dltB and dltC and dltD and tagA and tagB and tagF and tagG and tagH and tagO. MetaNetX MNXR143405.
- 45 CDPglycerol + H2O + UDP-N-acetyl-D-glucosamine + UDP-N-acetyl-D-mannosamine + 45 UDPglucose → 45 CMP + Glycerol teichoic acid n45 unlinked glucose substituted + 91 H+ + 46 UDP + UMP in the cytosol. Glycerol teichoic acid  n45   unlinked  glucose substituted, encoded by tagA and tagB and tagE and tagF and tagG and tagH and tagO. MetaNetX MNXR143407.

Subsystem: Cell wall